KBase model GCF_000007525.1: Transport
Organism: Bifidobacterium longum NCC2705
52 reactions and 30 genes.
The model file names no subsystems; reactions are grouped by the subsystem or pathway that their identifiers have in BiGG, VMH, KEGG or MetaCyc, so a group may be only a fragment of its pathway.

reaction | equation | compartment | EC | gene rule | PMID
rxn05614_c0: L-methionine R-oxide transport via ABC system | H2O [cytosol] + ATP [cytosol] + L-methionine R-oxide [extracellular space] → ADP [cytosol] + Phosphate [cytosol] + H+ [cytosol] + L-methionine R-oxide [cytosol] | several | - | BL0955 and BL0957 | -
rxn10344_c0: Lead (Pb+2) ABC transporter | H2O [cytosol] + ATP [cytosol] + Pb [cytosol] → ADP [cytosol] + Phosphate [cytosol] + H+ [cytosol] + Pb [extracellular space] | several | - | BL0674 and BL1038 and BL0409 | -
rxn05542_c0: oligopeptide-transporting ATPase | H2O [cytosol] + ATP [cytosol] + L-alanylglycine [extracellular space] → ADP [cytosol] + Phosphate [cytosol] + H+ [cytosol] + L-alanylglycine [cytosol] | several | 3.6.3.23, 3.A.1.5.- | BL1157 or BL1347 or (BL0829 and BL1386) | -
rxn05545_c0: Dipeptide transport via ABC system (ala-thr) | H2O [cytosol] + ATP [cytosol] + ala-L-Thr-L [extracellular space] → ADP [cytosol] + Phosphate [cytosol] + H+ [cytosol] + ala-L-Thr-L [cytosol] | several | 3.A.1.5.- | BL1157 or BL1347 or (BL0829 and BL1386) | -
rxn11268_c0: phosphate ABC transporter permease protein | PPi [cytosol] + H+ [cytosol] → PPi [extracellular space] + H+ [extracellular space] | several | - | BL0905 | -
rxn05541_c0: Dipeptide transport via ABC system (ala-glu) | H2O [cytosol] + ATP [cytosol] + ala-L-glu-L [extracellular space] → ADP [cytosol] + Phosphate [cytosol] + H+ [cytosol] + ala-L-glu-L [cytosol] | several | 3.A.1.5.- | BL1157 or BL1347 or (BL0829 and BL1386) | -
rxn05647_c0: salicin transport via PEP:Pyr PTS | Phosphoenolpyruvate [cytosol] + Salicin [extracellular space] ⇌ Pyruvate [cytosol] + Salicin-6P [cytosol] | several | - | BL0412 and BL1632 and BL0411 | -
rxn05243_c0: Branched chain amino acid:H+ symporter (Leucine) | H+ [extracellular space] + L-Leucine [extracellular space] ⇌ H+ [cytosol] + L-Leucine [cytosol] | several | - | BL0714 | -
rxn05539_c0: oligopeptide-transporting ATPase | H2O [cytosol] + ATP [cytosol] + Cys-Gly [extracellular space] → ADP [cytosol] + Phosphate [cytosol] + H+ [cytosol] + Cys-Gly [cytosol] | several | 3.6.3.23, 3.A.1.5.- | BL1157 or BL1347 or (BL0829 and BL1386) | -
rxn05466_c0: Ammonia transport via diffusion | NH3 [extracellular space] ⇌ NH3 [cytosol] | several | - | BL0435 | -
rxn05535_c0: oligopeptide-transporting ATPase | H2O [cytosol] + ATP [cytosol] + Gly-Met [extracellular space] → ADP [cytosol] + Phosphate [cytosol] + H+ [cytosol] + Gly-Met [cytosol] | several | 3.6.3.23, 3.A.1.5.- | BL1157 or BL1347 or (BL0829 and BL1386) | -
rxn05533_c0: oligopeptide-transporting ATPase | H2O [cytosol] + ATP [cytosol] + ala-L-asp-L [extracellular space] → ADP [cytosol] + Phosphate [cytosol] + H+ [cytosol] + ala-L-asp-L [cytosol] | several | 3.6.3.23, 3.A.1.5.- | BL1157 or BL1347 or (BL0829 and BL1386) | -
rxn05244_c0: Branched chain amino acid:H+ symporter (Isoleucine) | H+ [extracellular space] + L-Isoleucine [extracellular space] ⇌ H+ [cytosol] + L-Isoleucine [cytosol] | several | - | BL0714 | -
rxn12850_c0: Gly-Phe ABC transporters | H2O [cytosol] + ATP [cytosol] + Gly-Phe [extracellular space] → ADP [cytosol] + Phosphate [cytosol] + H+ [cytosol] + Gly-Phe [cytosol] | several | 3.A.1.5.- | BL1157 or BL1347 or (BL0829 and BL1386) | -
rxn12848_c0: Gly-Cys ABC transporters | H2O [cytosol] + ATP [cytosol] + Gly-Cys [extracellular space] → ADP [cytosol] + Phosphate [cytosol] + H+ [cytosol] + Gly-Cys [cytosol] | several | 3.A.1.5.- | BL1157 or BL1347 or (BL0829 and BL1386) | -
rxn05202_c0: Xanthine ion-coupled transport | H+ [extracellular space] + XAN [extracellular space] ⇌ H+ [cytosol] + XAN [cytosol] | several | 2.A.40.-.- | BL0892 and BL0515 | -
rxn05547_c0: oligopeptide-transporting ATPase | H2O [cytosol] + ATP [cytosol] + Gly-Gln [extracellular space] → ADP [cytosol] + Phosphate [cytosol] + H+ [cytosol] + Gly-Gln [cytosol] | several | 3.6.3.23, 3.A.1.5.- | BL1157 or BL1347 or (BL0829 and BL1386) | -
rxn05645_c0: riboflavin transport in via proton symport | H+ [extracellular space] + Riboflavin [extracellular space] ⇌ H+ [cytosol] + Riboflavin [cytosol] | several | - | BL0044 | -
rxn05549_c0: monosaccharide-transporting ATPase | H2O [cytosol] + ATP [cytosol] + Thyminose [extracellular space] → ADP [cytosol] + Phosphate [cytosol] + H+ [cytosol] + Thyminose [cytosol] | several | 3.6.3.17 | BL0036 | -
rxn05312_c0: Inorganic phosphate transporter | Phosphate [cytosol] + H+ [cytosol] → Phosphate [extracellular space] + H+ [extracellular space] | several | 2.A.20.-.- | BL0905 | -
rxn05315_c0: ZN2t4 | Zn2+ [cytosol] + H+ [extracellular space] + K+ [extracellular space] ⇌ Zn2+ [extracellular space] + H+ [cytosol] + K+ [cytosol] | several | - | BL1309 | -
rxn05663_c0: L-tryptophan transport in via proton symport | L-Tryptophan [extracellular space] + H+ [extracellular space] ⇌ L-Tryptophan [cytosol] + H+ [cytosol] | several | 2.A.3.1.- | BL0152 | -
rxn12851_c0: Gly-Try ABC transporters | H2O [cytosol] + ATP [cytosol] + Gly-Tyr [extracellular space] → ADP [cytosol] + Phosphate [cytosol] + H+ [cytosol] + Gly-Tyr [cytosol] | several | 3.A.1.5.- | BL1157 or BL1347 or (BL0829 and BL1386) | -
rxn05209_c0: Proton sodium antiport | H+ [cytosol] + Na+ [extracellular space] ⇌ H+ [extracellular space] + Na+ [cytosol] | several | - | BL0942 or BL1516 or (BL1111 and BL1516) | -
rxn10474_c0: cobalt transport in/out via permease (no H+) | Co2+ [cytosol] ⇌ Co2+ [extracellular space] | several | - | BL1448 | -
rxn05613_c0: L-methionine S-oxide transport via ABC system | H2O [cytosol] + ATP [cytosol] + L-Methionine S-oxide [extracellular space] → ADP [cytosol] + Phosphate [cytosol] + H+ [cytosol] + L-Methionine S-oxide [cytosol] | several | - | BL0955 and BL0957 | -
rxn10473_c0: chlorideion transport out via diffusion | Cl- [cytosol] ⇌ Cl- [extracellular space] | several | - | BL0548 and BL0946 | -
rxn05544_c0: oligopeptide-transporting ATPase | H2O [cytosol] + ATP [cytosol] + Ala-Leu [extracellular space] → ADP [cytosol] + Phosphate [cytosol] + H+ [cytosol] + Ala-Leu [cytosol] | several | 3.6.3.23, 3.A.1.5.- | BL1157 or BL1347 or (BL0829 and BL1386) | -
rxn05171_c0: nitrate-transporting ATPase | H2O [cytosol] + ATP [cytosol] + Nitrate [extracellular space] → ADP [cytosol] + Phosphate [cytosol] + H+ [cytosol] + Nitrate [cytosol] | several | 3.6.3.26, 7.3.2.e | BL0103 | -
rxn05517_c0: cadminum transport out via antiport | H+ [extracellular space] + K+ [extracellular space] + Cd2+ [cytosol] ⇌ H+ [cytosol] + K+ [cytosol] + Cd2+ [extracellular space] | several | - | BL1309 | -
rxn05537_c0: oligopeptide-transporting ATPase | H2O [cytosol] + ATP [cytosol] + gly-asp-L [extracellular space] → ADP [cytosol] + Phosphate [cytosol] + H+ [cytosol] + gly-asp-L [cytosol] | several | 3.6.3.23 | BL1157 or BL1347 or (BL0829 and BL1386) | -
rxn05201_c0: Hypoxanthine ion-coupled transport | H+ [extracellular space] + HYXN [extracellular space] ⇌ H+ [cytosol] + HYXN [cytosol] | several | - | BL1547 | -
rxn05538_c0: Dipeptide transport via ABC system (gly-pro-L) | H2O [cytosol] + ATP [cytosol] + gly-pro-L [extracellular space] → ADP [cytosol] + Phosphate [cytosol] + H+ [cytosol] + gly-pro-L [cytosol] | several | 3.A.1.5.- | BL1157 or BL1347 or (BL0829 and BL1386) | -
rxn05644_c0: D-ribose transport out via ABC system | H2O [cytosol] + ATP [cytosol] + D-Ribose [cytosol] → ADP [cytosol] + Phosphate [cytosol] + H+ [cytosol] + D-Ribose [extracellular space] | several | 3.A.1.2.- | BL0036 | -
rxn12849_c0: Gly-Leu ABC transporters | H2O [cytosol] + ATP [cytosol] + Gly-Leu [extracellular space] → ADP [cytosol] + Phosphate [cytosol] + H+ [cytosol] + Gly-Leu [cytosol] | several | 3.A.1.5.- | BL1157 or BL1347 or (BL0829 and BL1386) | -
rxn05301_c0: TYRt6 | H+ [extracellular space] + L-Tyrosine [extracellular space] ⇌ H+ [cytosol] + L-Tyrosine [cytosol] | several | 2.A.3.1.- | BL0152 | -
rxn05223_c0: Biotin ABC transporter | H2O [cytosol] + ATP [cytosol] + BIOT [extracellular space] → ADP [cytosol] + Phosphate [cytosol] + H+ [cytosol] + BIOT [cytosol] | several | - | BL1534 | -
rxn05468_c0: O2 transport via diffusion | O2 [extracellular space] ⇌ O2 [cytosol] | several | - | - | -
rxn05534_c0: Dipeptide transport via ABC system (gly-glu) | H2O [cytosol] + ATP [cytosol] + gly-glu-L [extracellular space] → ADP [cytosol] + Phosphate [cytosol] + H+ [cytosol] + gly-glu-L [cytosol] | several | - | BL1157 or BL1347 or (BL0829 and BL1386) | -
rxn05669_c0: L-valine transport in via proton symport | H+ [extracellular space] + L-Valine [extracellular space] ⇌ H+ [cytosol] + L-Valine [cytosol] | several | - | BL0714 | -
rxn05540_c0: oligopeptide-transporting ATPase | H2O [cytosol] + ATP [cytosol] + Ala-Gln [extracellular space] → ADP [cytosol] + Phosphate [cytosol] + H+ [cytosol] + Ala-Gln [cytosol] | several | 3.6.3.23, 3.A.1.5.- | BL1157 or BL1347 or (BL0829 and BL1386) | -
rxn05536_c0: Dipeptide transport via ABC system (met-ala) | H2O [cytosol] + ATP [cytosol] + met-L-ala-L [extracellular space] → ADP [cytosol] + Phosphate [cytosol] + H+ [cytosol] + met-L-ala-L [cytosol] | several | 3.A.1.5.- | BL1157 or BL1347 or (BL0829 and BL1386) | -
rxn05546_c0: Dipeptide transport via ABC system (gly-asn) | H2O [cytosol] + ATP [cytosol] + gly-asn-L [extracellular space] → ADP [cytosol] + Phosphate [cytosol] + H+ [cytosol] + gly-asn-L [cytosol] | several | 3.A.1.5.- | BL1157 or BL1347 or (BL0829 and BL1386) | -
rxn05543_c0: oligopeptide-transporting ATPase | H2O [cytosol] + ATP [cytosol] + Ala-His [extracellular space] → ADP [cytosol] + Phosphate [cytosol] + H+ [cytosol] + Ala-His [cytosol] | several | 3.6.3.23, 3.A.1.5.- | BL1157 or BL1347 or (BL0829 and BL1386) | -
rxn05306_c0: PHEt6 | L-Phenylalanine [extracellular space] + H+ [extracellular space] ⇌ L-Phenylalanine [cytosol] + H+ [cytosol] | several | 2.A.3.1.- | BL0152 | -
rxn05467_c0: CO2 transporter via diffusion | CO2 [extracellular space] ⇌ CO2 [cytosol] | several | - | - | -
rxn05651_c0: sulfate transport in via proton symport | Sulfate [extracellular space] + H+ [extracellular space] → Sulfate [cytosol] + H+ [cytosol] | several | 2.A.53.-.- | - | -
rxn12376_c0: transport of 4-hydroxybenzyl alcohol [extraorganism-cytosol](passive) | 4-Hydroxy-benzylalcohol [cytosol] → 4-Hydroxy-benzylalcohol [extracellular space] | several | - | - | -
rxn10481_c0: Copper transport via ABC system | H2O [cytosol] + ATP [cytosol] + Cu2+ [extracellular space] → ADP [cytosol] + Phosphate [cytosol] + Cu2+ [cytosol] + H+ [cytosol] | several | - | BL0674 and BL1038 and BL0409 | -
rxn05528_c0: Copper-transporting ATPase | H2O [cytosol] + ATP [cytosol] + Cu2+ [cytosol] → ADP [cytosol] + Phosphate [cytosol] + Cu2+ [extracellular space] + H+ [cytosol] | several | 3.6.3.-, 3.6.3.4, 3.A.3.-.- | BL0674 and BL1038 and BL0409 | -
rxn10571_c0: Mg2+-importing ATPase | H2O [cytosol] + ATP [cytosol] + Mg [extracellular space] → ADP [cytosol] + Phosphate [cytosol] + H+ [cytosol] + Mg [cytosol] | several | 3.6.3.2, 7.2.2.m | - | -
rxn05616_c0: magnesium transport in/out via permease (no H+) | Mg [cytosol] ⇌ Mg [extracellular space] | several | 1.A.35.-.- | BL1448 | -